Glycolysis / Gluconeogenesis in Ruminococcus flavefaciens
Subsystem of Ruminococcus flavefaciens FD-1 (cgj-tang/MAMBO_MCMC_run), a genome-scale metabolic model of Ruminococcus flavefaciens. It holds 21 reactions and 28 genes.
The model file names no subsystems; reactions are grouped by the subsystem or pathway that their identifiers have in BiGG, VMH, KEGG or MetaCyc, so a group may be only a fragment of its pathway.

- D-Glycerate 2-phosphate ⇌ Water + Phosphoenolpyruvate in the cytosol. enolase (EC 4.2.1.11), encoded by 641112.4.peg.1975 [g273].
- ADP + proton + Phosphoenolpyruvate → ATP + pyruvate in the cytosol. pyruvate kinase (EC 3.4.2.1), encoded by g.2724.peg.554 [g537].
- (S)-lactate + Nicotinamide adenine dinucleotide ⇌ proton + Nicotinamide adenine dinucleotide - reduced + pyruvate in the cytosol. L-lactate dehydrogenase (EC 1.1.1.27), encoded by g.2724.peg.2265 [g6] or g.2724.peg.2265 [g6].
- ADP alpha-D-glucoside(2-) → ADP + Glycogen + proton in the cytosol. glycogen synthase (ADPGlc) (EC 2.4.1.21), encoded by g.2724.peg.407 [g328] or g.2724.peg.180 [g329].
- Glycogen + hydrogenphosphate → D-Glucose 1-phosphate in the cytosol. glycogen phosphorylase, encoded by g.2724.peg.744 [g325] or g.2724.peg.995 [g326] or g.2724.peg.2212 [g327].
- ATP + D-Glucose 1-phosphate + proton → ADP alpha-D-glucoside(2-) + Diphosphate in the cytosol. glucose-1-phosphate adenylyltransferase (EC 2.7.7.27), encoded by g.2724.peg.757 [g330] and g.2724.peg.888 [g331].
- ATP + D-glucose → ADP + D-Glucose 6-phosphate + proton in the cytosol. hexokinase (D-glucose:ATP) (EC 1.1.1.35), encoded by 641112.4.peg.248 [g366].
- D-Glucose 6-phosphate ⇌ D-Fructose 6-phosphate in the cytosol. glucose-6-phosphate isomerase (EC 5.3.1.9), encoded by 641112.4.peg.137 [g497].
- beta-D-glucose 6-phosphate ⇌ D-Fructose 6-phosphate in the cytosol. beta-D-Glucose 6-phosphate ketol-isomerase (EC 5.3.1.9), encoded by g.2724.peg.423 [g312].
- ATP + D-Fructose 6-phosphate → ADP + D-Fructose 1,6-bisphosphate + proton in the cytosol. phosphofructokinase (EC 2.7.1.11), encoded by 641112.4.peg.2094 [g491] or 641112.4.peg.2779 [g492].
- D-Fructose 1,6-bisphosphate ⇌ Dihydroxyacetone phosphate + Glyceraldehyde 3-phosphate in the cytosol. fructose-bisphosphate aldolase (EC 4.1.2.13), encoded by 641112.4.peg.309 [g275].
- Dihydroxyacetone phosphate ⇌ Glyceraldehyde 3-phosphate in the cytosol. triose-phosphate isomerase (EC 5.3.1.1), encoded by 641112.4.peg.334 [g575].
- Glyceraldehyde 3-phosphate + Nicotinamide adenine dinucleotide + hydrogenphosphate ⇌ 3-Phospho-D-glyceroyl phosphate + proton + Nicotinamide adenine dinucleotide - reduced in the cytosol. glyceraldehyde-3-phosphate dehydrogenase (EC 1.2.1.12), encoded by 641112.4.peg.3951 [g267].
- 3-Phospho-D-glyceroyl phosphate + Water → 3-Phospho-D-glycerate + proton + hydrogenphosphate in the cytosol. acylphosphatase (EC 3.6.1.7), encoded by g.2724.peg.3370 [g61].
- 3-Phospho-D-glycerate + ATP ⇌ 3-Phospho-D-glyceroyl phosphate + ADP in the cytosol. phosphoglycerate kinase (EC 2.7.2.3), encoded by 641112.4.peg.330 [g498].
- 3-Phospho-D-glyceroyl phosphate ⇌ 2,3-bisphosphonato-D-glycerate(5-) + proton in the cytosol. Diphosphoglyceromutase (EC 5.4.2.1), encoded by g.2724.peg.1677 [g254].
- D-Glycerate 2-phosphate ⇌ 3-Phospho-D-glycerate in the cytosol. phosphoglycerate mutase (EC 5.4.2.1), encoded by 641112.4.peg.337 [g502] or 641112.4.peg.601 [g503].
- D-Fructose 1,6-bisphosphate + Water → D-Fructose 6-phosphate + hydrogenphosphate in the cytosol. fructose-bisphosphatase (EC 3.1.3.11), encoded by g.2724.peg.1084 [g277] or g.2724.peg.2147 [g278].
- D-Fructose 6-phosphate + Diphosphate → D-Fructose 1,6-bisphosphate + proton + hydrogenphosphate in the cytosol. Pyrophosphate--fructose 6-phosphate 1-phosphotransferase, beta subunit (EC 2.7.1.90), encoded by 641112.4.peg.498 [g493].
- ATP + beta D-glucose → ADP + beta-D-glucose 6-phosphate + proton in the cytosol. ATPD-glucose 6-phosphotransferase (EC 2.7.1.1), encoded by g.2724.peg.1210 [g367].
- GTP + Oxaloacetate → carbon dioxide + GDP + Phosphoenolpyruvate in the cytosol. Phosphoenolpyruvate carboxykinase (GTP) (EC 4.1.1.32), encoded by 641112.4.peg.2880 [g487].